Reactions with no subsystem in an organism or community that the file does not name (part 11 of 12)
Subsystem of The Consensus Genome-Scale Metabolic Model of Yeast (hongzhonglu/digital_cell_course), a genome-scale metabolic model of an organism or community that the file does not name. It holds 1869 reactions and 389 genes.

- cardiolipin (1-16:1, 2-18:1, 3-16:1, 4-16:1) [mitochondrial membrane] → 1.37386 cardiolipin backbone [mitochondrial membrane] + 0.763239 C16:1 chain [cytoplasm] + 0.282467 C18:1 chain [cytoplasm]. cardiolipin (1-16:1, 2-18:1, 3-16:1, 4-16:1) [mitochondrial membrane] SLIME rxn, no gene assigned. pseudo-reaction part of the SLIMEr formalism (PR #112); units in mg/gDWh
- cardiolipin (1-16:1, 2-18:1, 3-18:0, 4-16:1) [mitochondrial membrane] → 1.40594 cardiolipin backbone [mitochondrial membrane] + 0.508826 C16:1 chain [cytoplasm] + 0.284483 C18:0 chain [cytoplasm] + 0.282467 C18:1 chain [cytoplasm]. cardiolipin (1-16:1, 2-18:1, 3-18:0, 4-16:1) [mitochondrial membrane] SLIME rxn, no gene assigned. pseudo-reaction part of the SLIMEr formalism (PR #112); units in mg/gDWh
- cardiolipin (1-16:1, 2-18:1, 3-18:1, 4-16:1) [mitochondrial membrane] → 1.40191 cardiolipin backbone [mitochondrial membrane] + 0.508826 C16:1 chain [cytoplasm] + 0.564934 C18:1 chain [cytoplasm]. cardiolipin (1-16:1, 2-18:1, 3-18:1, 4-16:1) [mitochondrial membrane] SLIME rxn, no gene assigned. pseudo-reaction part of the SLIMEr formalism (PR #112); units in mg/gDWh
- cardiolipin (1-16:1, 2-18:1, 3-16:0, 4-18:1) [mitochondrial membrane] → 1.40594 cardiolipin backbone [mitochondrial membrane] + 0.256429 C16:0 chain [cytoplasm] + 0.254413 C16:1 chain [cytoplasm] + 0.564934 C18:1 chain [cytoplasm]. cardiolipin (1-16:1, 2-18:1, 3-16:0, 4-18:1) [mitochondrial membrane] SLIME rxn, no gene assigned. pseudo-reaction part of the SLIMEr formalism (PR #112); units in mg/gDWh
- cardiolipin (1-16:1, 2-18:1, 3-16:1, 4-18:1) [mitochondrial membrane] → 1.40191 cardiolipin backbone [mitochondrial membrane] + 0.508826 C16:1 chain [cytoplasm] + 0.564934 C18:1 chain [cytoplasm]. cardiolipin (1-16:1, 2-18:1, 3-16:1, 4-18:1) [mitochondrial membrane] SLIME rxn, no gene assigned. pseudo-reaction part of the SLIMEr formalism (PR #112); units in mg/gDWh
- cardiolipin (1-18:1, 2-18:1, 3-16:0, 4-16:1) [mitochondrial membrane] → 1.40594 cardiolipin backbone [mitochondrial membrane] + 0.256429 C16:0 chain [cytoplasm] + 0.254413 C16:1 chain [cytoplasm] + 0.564934 C18:1 chain [cytoplasm]. cardiolipin (1-18:1, 2-18:1, 3-16:0, 4-16:1) [mitochondrial membrane] SLIME rxn, no gene assigned. pseudo-reaction part of the SLIMEr formalism (PR #112); units in mg/gDWh
- cardiolipin (1-18:1, 2-18:1, 3-16:1, 4-16:1) [mitochondrial membrane] → 1.40191 cardiolipin backbone [mitochondrial membrane] + 0.508826 C16:1 chain [cytoplasm] + 0.564934 C18:1 chain [cytoplasm]. cardiolipin (1-18:1, 2-18:1, 3-16:1, 4-16:1) [mitochondrial membrane] SLIME rxn, no gene assigned. pseudo-reaction part of the SLIMEr formalism (PR #112); units in mg/gDWh
- cardiolipin (1-18:1, 2-18:1, 3-18:0, 4-16:1) [mitochondrial membrane] → 1.434 cardiolipin backbone [mitochondrial membrane] + 0.254413 C16:1 chain [cytoplasm] + 0.284483 C18:0 chain [cytoplasm] + 0.564934 C18:1 chain [cytoplasm]. cardiolipin (1-18:1, 2-18:1, 3-18:0, 4-16:1) [mitochondrial membrane] SLIME rxn, no gene assigned. pseudo-reaction part of the SLIMEr formalism (PR #112); units in mg/gDWh
- cardiolipin (1-18:1, 2-18:1, 3-18:1, 4-16:1) [mitochondrial membrane] → 1.42997 cardiolipin backbone [mitochondrial membrane] + 0.254413 C16:1 chain [cytoplasm] + 0.8474 C18:1 chain [cytoplasm]. cardiolipin (1-18:1, 2-18:1, 3-18:1, 4-16:1) [mitochondrial membrane] SLIME rxn, no gene assigned. pseudo-reaction part of the SLIMEr formalism (PR #112); units in mg/gDWh
- cardiolipin (1-18:1, 2-18:1, 3-16:0, 4-18:1) [mitochondrial membrane] → 1.434 cardiolipin backbone [mitochondrial membrane] + 0.256429 C16:0 chain [cytoplasm] + 0.8474 C18:1 chain [cytoplasm]. cardiolipin (1-18:1, 2-18:1, 3-16:0, 4-18:1) [mitochondrial membrane] SLIME rxn, no gene assigned. pseudo-reaction part of the SLIMEr formalism (PR #112); units in mg/gDWh
- cardiolipin (1-18:1, 2-18:1, 3-16:1, 4-18:1) [mitochondrial membrane] → 1.42997 cardiolipin backbone [mitochondrial membrane] + 0.254413 C16:1 chain [cytoplasm] + 0.8474 C18:1 chain [cytoplasm]. cardiolipin (1-18:1, 2-18:1, 3-16:1, 4-18:1) [mitochondrial membrane] SLIME rxn, no gene assigned. pseudo-reaction part of the SLIMEr formalism (PR #112); units in mg/gDWh
- cardiolipin (1-16:0, 2-16:1, 3-18:1, 4-18:1) [mitochondrial membrane] → 1.40393 cardiolipin backbone [mitochondrial membrane] + 0.256429 C16:0 chain [cytoplasm] + 0.254413 C16:1 chain [cytoplasm] + 0.564934 C18:1 chain [cytoplasm]. cardiolipin (1-16:0, 2-16:1, 3-18:1, 4-18:1) [mitochondrial membrane] SLIME rxn, no gene assigned. pseudo-reaction part of the SLIMEr formalism (PR #112); units in mg/gDWh
- cardiolipin (1-16:1, 2-16:1, 3-18:1, 4-18:1) [mitochondrial membrane] → 1.40191 cardiolipin backbone [mitochondrial membrane] + 0.508826 C16:1 chain [cytoplasm] + 0.564934 C18:1 chain [cytoplasm]. cardiolipin (1-16:1, 2-16:1, 3-18:1, 4-18:1) [mitochondrial membrane] SLIME rxn, no gene assigned. pseudo-reaction part of the SLIMEr formalism (PR #112); units in mg/gDWh
- cardiolipin (1-18:0, 2-16:1, 3-18:1, 4-18:1) [mitochondrial membrane] → 1.43198 cardiolipin backbone [mitochondrial membrane] + 0.254413 C16:1 chain [cytoplasm] + 0.284483 C18:0 chain [cytoplasm] + 0.564934 C18:1 chain [cytoplasm]. cardiolipin (1-18:0, 2-16:1, 3-18:1, 4-18:1) [mitochondrial membrane] SLIME rxn, no gene assigned. pseudo-reaction part of the SLIMEr formalism (PR #112); units in mg/gDWh
- cardiolipin (1-18:1, 2-16:1, 3-18:1, 4-18:1) [mitochondrial membrane] → 1.42997 cardiolipin backbone [mitochondrial membrane] + 0.254413 C16:1 chain [cytoplasm] + 0.8474 C18:1 chain [cytoplasm]. cardiolipin (1-18:1, 2-16:1, 3-18:1, 4-18:1) [mitochondrial membrane] SLIME rxn, no gene assigned. pseudo-reaction part of the SLIMEr formalism (PR #112); units in mg/gDWh
- cardiolipin (1-16:0, 2-18:1, 3-18:1, 4-18:1) [mitochondrial membrane] → 1.43198 cardiolipin backbone [mitochondrial membrane] + 0.256429 C16:0 chain [cytoplasm] + 0.8474 C18:1 chain [cytoplasm]. cardiolipin (1-16:0, 2-18:1, 3-18:1, 4-18:1) [mitochondrial membrane] SLIME rxn, no gene assigned. pseudo-reaction part of the SLIMEr formalism (PR #112); units in mg/gDWh
- cardiolipin (1-16:1, 2-18:1, 3-18:1, 4-18:1) [mitochondrial membrane] → 1.42997 cardiolipin backbone [mitochondrial membrane] + 0.254413 C16:1 chain [cytoplasm] + 0.8474 C18:1 chain [cytoplasm]. cardiolipin (1-16:1, 2-18:1, 3-18:1, 4-18:1) [mitochondrial membrane] SLIME rxn, no gene assigned. pseudo-reaction part of the SLIMEr formalism (PR #112); units in mg/gDWh
- Cytochrome c ⇌ ferroheme b + Apocytochrome c in the mitochondrion. Cytochrome c apocytochrome-c-lyase (EC 4.4.1.17, 4.4.1.-), encoded by COBRAProtein975 [CYC3] or COBRAProtein976 [CYT2]. added after new annotation (PR #142)
- (R)-acetoin + NAD ⇌ H+ + NADH + diacetyl in the cytoplasm. (R)-Acetoin:NAD+ oxidoreductase (EC 1.1.1.303), encoded by COBRAProtein977 [BDH2]. added after new annotation (PR #142)
- NAD [nucleus] + (R)-acetoin [nucleus] ⇌ H+ [cytoplasm] + diacetyl [nucleus] + NADH [nucleus]. Probable diacetyl reductase [(R)-acetoin forming] 2 (EC 1.1.1.303), encoded by COBRAProtein977 [BDH2]. added after new annotation (PR #142)
- ATP + H2O + L-glutamyl-tRNA(Gln) + L-glutamine → ADP + 2 H+ + L-glutamate + phosphate + Gln-tRNA(Gln) in the mitochondrion. Glutamyl-tRNA(Gln) amidotransferase subunit B, mitochondrial (Glu-AdT subunit B) (EC 6.3.5.-) (Cytochrome c oxidase assembly factor PET112), encoded by COBRAProtein978 [PET112]. added after new annotation (PR #142)
- H2O + ADP-D-ribose 1''-phosphate ⇌ phosphate + ADP-ribose in the cytoplasm. ADP-ribose 1''-phosphate phosphatase (EC 3.1.3.84) (EC 3.2.2.-) ([Protein ADP-ribosylglutamate] hydrolase), encoded by COBRAProtein981 [POA1] or COBRAProtein982 [YMR087W]. added after new annotation (PR #142)
- H2O + ADP-ribose ⇌ AMP + 2 H+ + D-ribofuranose 5-phosphate in the cytoplasm. ADP-ribose pyrophosphatase (EC 3.6.1.13) (ADP-ribose diphosphatase) (ADP-ribose phosphohydrolase) (Adenosine diphosphoribose pyrophosphatase) (ADPR-PPase), encoded by COBRAProtein986 [YSA1]. added after new annotation (PR #142)
- ATP + CoA + Oxalate ⇌ AMP + diphosphate + Oxalyl-CoA in the peroxisome. oxalate:CoA ligase (AMP-forming) (EC 6.-.-.-), encoded by COBRAProtein989 [PCS60]. added after new annotation (PR #142)
- ATP [cytoplasm] + H2O [cytoplasm] + cadmium(2+) [cytoplasm] → ADP [cytoplasm] + H+ [cytoplasm] + phosphate [cytoplasm] + cadmium(2+) [extracellular]. P-type cation-transporting ATPase (EC 3.6.3.3) (Cadmium resistance protein 2) (Cadmium-translocating P-type ATPase) (Cd(2+)-exporting ATPase), encoded by COBRAProtein995 [PCA1]. added after new annotation (PR #142)
- cholesterol [endoplasmic reticulum] ⇌ cholesterol [endoplasmic reticulum membrane]. Probable ATP-dependent permease, encoded by COBRAProtein997 [ADP1]. added after new annotation (PR #142)
- NAD + 3-chlorobenzyl alcohol ⇌ H+ + NADH + 3-chlorobenzaldehyde in the cytoplasm. Putative aryl-alcohol dehydrogenase AAD3 (EC 1.1.1.-), encoded by COBRAProtein998 [AAD3] or COBRAProtein999 [AAD4] or COBRAProtein1000 [AAD10] or COBRAProtein1001 [AAD14] or COBRAProtein1002 [AAD15] or COBRAProtein1003 [YPL088W]. added after new annotation (PR #142)
- NAD + 3-hydroxybenzyl alcohol ⇌ H+ + NADH + 3-hydroxybenzaldehyde in the cytoplasm. Putative aryl-alcohol dehydrogenase AAD3 (EC 1.1.1.-), encoded by COBRAProtein998 [AAD3] or COBRAProtein999 [AAD4] or COBRAProtein1000 [AAD10] or COBRAProtein1001 [AAD14] or COBRAProtein1002 [AAD15] or COBRAProtein1003 [YPL088W]. added after new annotation (PR #142)
- NAD + 3-methylbenzyl alcohol ⇌ H+ + NADH + 3-methylbenzaldehyde in the cytoplasm. Putative aryl-alcohol dehydrogenase AAD3 (EC 1.1.1.-), encoded by COBRAProtein998 [AAD3] or COBRAProtein999 [AAD4] or COBRAProtein1000 [AAD10] or COBRAProtein1001 [AAD14] or COBRAProtein1002 [AAD15] or COBRAProtein1003 [YPL088W]. added after new annotation (PR #142)
- NAD + 4-isopropylbenzyl alcohol ⇌ H+ + NADH + p-cumic aldehyde in the cytoplasm. Putative aryl-alcohol dehydrogenase AAD3 (EC 1.1.1.-), encoded by COBRAProtein998 [AAD3] or COBRAProtein999 [AAD4] or COBRAProtein1000 [AAD10] or COBRAProtein1001 [AAD14] or COBRAProtein1002 [AAD15] or COBRAProtein1003 [YPL088W]. added after new annotation (PR #142)
- NAD + 4-methylbenzyl alcohol ⇌ H+ + NADH + 4-methylbenzaldehyde in the cytoplasm. Putative aryl-alcohol dehydrogenase AAD3 (EC 1.1.1.-), encoded by COBRAProtein998 [AAD3] or COBRAProtein999 [AAD4] or COBRAProtein1000 [AAD10] or COBRAProtein1001 [AAD14] or COBRAProtein1002 [AAD15] or COBRAProtein1003 [YPL088W]. added after new annotation (PR #142)
- NAD + benzyl alcohol ⇌ H+ + NADH + benzaldehyde in the cytoplasm. Benzyl alcohol:NAD+ oxidoreductase (EC 1.1.1.-), encoded by COBRAProtein998 [AAD3] or COBRAProtein999 [AAD4] or COBRAProtein1000 [AAD10] or COBRAProtein1001 [AAD14] or COBRAProtein1002 [AAD15] or COBRAProtein1003 [YPL088W]. added after new annotation (PR #142)
- NAD + Mannitol ⇌ D-fructose + H+ + NADH in the cytoplasm. D-Mannitol:NAD+ 2-oxidoreductase (EC 1.1.1.-), encoded by COBRAProtein1005 [DSF1] or COBRAProtein1006 [MAN2]. added after new annotation (PR #142)
- D-fructose [cytoplasm] ⇌ D-fructose [vacuole]. Probable metabolite transport protein YBR241C, encoded by COBRAProtein944 [YBR241C] or COBRAProtein945 [VPS73]. added after new annotation (PR #142)
- ATP + D-fructose → ADP + H+ + beta-D-Fructose 6-phosphate in the cytoplasm. ATP:D-fructose 6-phosphotransferase (EC 2.7.1.1), encoded by COBRAProtein935 [YLR446W]. added after new annotation (PR #142)
- ATP + beta-D-Fructose 6-phosphate → ADP + beta-D-fructose 2,6-bisphosphate + H+ in the cytoplasm. ATP:D-fructose-6-phosphate 2-phosphotransferase (EC 2.7.1.105, 3.1.3.46), encoded by COBRAProtein934 [YLR345W]. added after new annotation (PR #142)
- H2O + sucrose ⇌ D-fructose + D-glucose in the cytoplasm. sucrose glucohydrolase (EC 3.2.1.10), encoded by COBRAProtein1109 [IMA2]. added after new annotation (PR #142)
- D-glucose [cytoplasm] ⇌ D-glucose [vacuole]. glucose transport, vacuolar, encoded by COBRAProtein944 [YBR241C] or COBRAProtein945 [VPS73].
- ATP + D-glucose → ADP + D-glucose 6-phosphate in the cytoplasm. ATP:D-glucose 6-phosphotransferase (EC 2.7.1.1), encoded by COBRAProtein1059 [EMI2]. added after new annotation (PR #142)
- D-glucose 6-phosphate [extracellular] ⇌ D-glucose 6-phosphate [cytoplasm]. D-glucose 6-phosphate transport, no gene assigned. added after the Biolog update (PR #149); bigg:EX_g6p_e;D-glucose 6-phosphate_P Source
- H2O + Isomaltose ⇌ D-glucose + alpha-D-Glucose in the cytoplasm. Isomaltose 6-alpha-D-glucanohydrolase (EC 3.2.1.10), encoded by COBRAProtein1109 [IMA2]. added after new annotation (PR #142)
- 2 H2O + Dextrin ⇌ 2 D-glucose in the cytoplasm. Dextrin 6-alpha-D-glucanohydrolase (EC 3.2.1.10), encoded by COBRAProtein1109 [IMA2]. added after new annotation (PR #142)
- H2O + methyl alpha-D-glucopyranoside ⇌ D-glucose + methanol in the cytoplasm. beta-glucosidase (methyl-alpha-D-glucoside) (EC 3.2.1.21), no gene assigned. added after the Biolog update (PR #149); seed:rxn09978;methyl alpha-D-glucopyranoside_C Source
- methanol [cytoplasm] → methanol [extracellular]. Methanol diffusion, no gene assigned. added after the Biolog update (PR #149); rhea:34871;methyl alpha-D-glucopyranoside_C Source
- ATP + alpha-D-Glucose → ADP + H+ + alpha-D-Glucose 6-phosphate in the cytoplasm. ATP:alpha-D-glucose 6-phosphotransferase (EC 2.7.1.1), encoded by COBRAProtein935 [YLR446W]. added after new annotation (PR #142)
- alpha-D-Glucose 6-phosphate ⇌ beta-D-Glucose 6-phosphate in the cytoplasm. alpha-D-Glucose 6-phosphate ketol-isomerase (EC 5.1.3.15), encoded by COBRAProtein1101 [YMR099C]. added after new annotation (PR #142)
- H2O + Starch ⇌ 2 alpha-D-Glucose in the cytoplasm. Oligo-1,6-glucosidase IMA2 (EC 3.2.1.10) (Alpha-glucosidase) (Isomaltase 2), encoded by COBRAProtein1109 [IMA2]. added after new annotation (PR #142)
- 4a-Hydroxytetrahydrobiopterin ⇌ H2O + Dihydrobiopterin in the mitochondrion. 4a-hydroxytetrahydrobiopterin hydro-lyase (EC 4.2.1.96), encoded by COBRAProtein1011 [YHL018W]. added after new annotation (PR #142)
- 2 H+ + 2 superoxide ⇌ hydrogen peroxide + oxygen in the mitochondrion. superoxide:superoxide oxidoreductase (EC 1.15.1.1), encoded by COBRAProtein1012 [SOD2]. added after new annotation (PR #142)
- H2O + 2-deoxy-D-glucose 6-phosphate ⇌ phosphate + 2-deoxy-D-glucose in the cytoplasm. 2-Deoxy-D-glucose 6-phosphate phosphohydrolase (EC 3.1.3.68), encoded by COBRAProtein1013 [DOG2] or COBRAProtein1014 [DOG1]. added after new annotation (PR #142)
- S-adenosyl-L-methionine + L-lysine-[histone] ⇌ H+ + S-adenosyl-L-homocysteine + N6-methyl-L-lysine-[histone] in the nucleus. S-Adenosyl-L-methionine:histone-L-lysine N6-methyltransferase (EC 2.1.1.43), encoded by COBRAProtein1017 [SET1] or COBRAProtein1016 [DOT1] or COBRAProtein1018 [SET2]. added after new annotation (PR #142)
- Zn(2+) [mitochondrion] ⇌ Zn(2+) [vacuole]. Zinc transporter YKE4, encoded by COBRAProtein1020 [ZRC1] or COBRAProtein1021 [COT1]. added after new annotation (PR #142)
- NADH + 2 Ferricytochrome b5 ⇌ H+ + NAD + 2 Ferrocytochrome b5 in the endoplasmic reticulum. NADH:ferricytochrome-b5 oxidoreductase (EC 1.6.2.2), encoded by COBRAProtein1022 [CBR1] or COBRAProtein1023 [PGA3]. added after new annotation (PR #142)
- NADH + 2 Ferricytochrome b5 ⇌ H+ + NAD + 2 Ferrocytochrome b5 in the mitochondrion. NADH-cytochrome b5 reductase 1 (EC 1.6.2.2) (Microsomal cytochrome b reductase) (P35), encoded by COBRAProtein1022 [CBR1] or COBRAProtein1024 [MCR1] or COBRAProtein1023 [PGA3]. added after new annotation (PR #142)
- RX + glutathione ⇌ HX + R-S-glutathione in the endoplasmic reticulum. Glutathione S-transferase 1 (EC 2.5.1.18) (GST-I), encoded by COBRAProtein1026 [GTT1]. added after new annotation (PR #142)
- glutathione + RX ⇌ HX + R-S-glutathione in the mitochondrion. Glutathione S-transferase 1 (EC 2.5.1.18) (GST-I), encoded by COBRAProtein1029 [GTT2]. added after new annotation (PR #142)
- Threo-3-hydroxy-L-aspartate ⇌ ammonium + oxaloacetate in the cytoplasm. threo-3-hydroxy-L-aspartate ammonia-lyase (EC 4.3.1.16), encoded by COBRAProtein1033 [SRY1]. added after new annotation (PR #142)
- H+ [cytoplasm] + oxaloacetate [cytoplasm] → H+ [mitochondrion] + oxaloacetate [mitochondrion]. oxaloacetate transport, encoded by COBRAProtein537 [OAC1].
- oxaloacetate [cytoplasm] ⇌ oxaloacetate [extracellular]. oxaloacetate transport, no gene assigned.
- H+ + oxaloacetate → CO2 + pyruvate in the cytoplasm. oxaloacetate carboxy-lyase (pyruvate-forming) (EC 4.1.3.17, 4.1.1.3), encoded by COBRAProtein1007 [YER010C]. added after new annotation (PR #142)
- 3-oxalomalate(3-) ⇌ glyoxylate + oxaloacetate in the cytoplasm. 3-oxalomalate glyoxylate-lyase (oxaloacetate-forming) (EC 4.1.3.13), no gene assigned. added after the Biolog update (PR #149); rhea:22032;3-oxalomalate(3-)_C Source
- glyoxylate [cytoplasm] ⇌ glyoxylate [extracellular]. glyoxylate transport, no gene assigned.
- glyoxylate [cytoplasm] ⇌ glyoxylate [peroxisome]. glyoxylate transport, no gene assigned.
- NAD + glycolate ⇌ glyoxylate + H+ + NADH in the cytoplasm. Glycolate:NAD+ oxidoreductase (EC 1.1.1.26), encoded by COBRAProtein1107 [GOR1]. added after new annotation (PR #142)
- 2-hydroxyglutarate ⇌ glyoxylate + 3 H+ + propionyl-CoA in the cytoplasm. seed:rxn00681, no gene assigned. metabolites observed in metabolomics data (PR #156)
- glyoxylate + H2O + propionyl-CoA → CoA + H+ + (2R,3S)-3-methylmalate in the cytoplasm. malate/beta-methylmalate synthase (EC 2.3.3.-), no gene assigned. metabolites observed in metabolomics data (PR #156)
- NAD + (2R,3S)-3-methylmalate → 2-oxobutanoate + CO2 + NADH in the cytoplasm. (2R,3S)-3-methylmalate:NAD+ oxidoreductase (EC 1.1.1.-, 1.1.1.85), no gene assigned. metabolites observed in metabolomics data (PR #156)
- RX + glutathione ⇌ HX + R-S-glutathione in the peroxisome. Glutathione S-transferase omega-like 2 (EC 2.5.1.18) (Extracellular mutant protein 4) (Glutathione-dependent dehydroascorbate reductase) (EC 1.8.5.1), encoded by COBRAProtein1034 [GTO1]. added after new annotation (PR #142)
- 2 glutathione + dehydroascorbate ⇌ glutathione disulfide + ascorbate in the peroxisome. Glutathione S-transferase omega-like 2 (EC 2.5.1.18) (Extracellular mutant protein 4) (Glutathione-dependent dehydroascorbate reductase) (EC 1.8.5.1), encoded by COBRAProtein1034 [GTO1]. added after new annotation (PR #142)
- H2O + 4-nitrophenyl phosphate ⇌ H+ + phosphate + 4-nitrophenol in the cytoplasm. 4-nitrophenyl phosphate phosphohydrolase (EC 3.1.3.41), encoded by COBRAProtein1042 [PHO13]. added after new annotation (PR #142)
- ATP + alpha-D-Galactose → ADP + alpha-D-galactose 1-phosphate + H+ in the cytoplasm. ATP:alpha-D-galactose 1-phosphotransferase, encoded by COBRAProtein1043 [GAL3]. added after new annotation (PR #142)
- H2O + 3-hydroxy-2-methylpropanoyl-CoA ⇌ CoA + H+ + 3-hydroxy-2-methylpropanoate in the mitochondrion. 3-Hydroxy-2-methylpropanoyl-CoA hydrolase (EC 3.1.2.4), encoded by COBRAProtein1044 [EHD3]. added after new annotation (PR #142)
- ATP [cytoplasm] + H2O [cytoplasm] + sodium [cytoplasm] → ADP [cytoplasm] + H+ [cytoplasm] + phosphate [cytoplasm] + sodium [extracellular]. Sodium transport ATPase 5 (EC 3.6.3.7), encoded by COBRAProtein1045 [ENA5] or COBRAProtein1046 [ENA2] or COBRAProtein1047 [ENA1]. added after new annotation (PR #142)
- ATP [cytoplasm] + H2O [cytoplasm] + sterols [extracellular] ⇌ ADP [cytoplasm] + H+ [cytoplasm] + phosphate [cytoplasm] + sterols [cytoplasm]. Broad-range acid phosphatase DET1 (EC 3.1.3.-) (Decreased ergosterol transport protein 1), encoded by COBRAProtein1048 [DET1] or COBRAProtein1049 [YOL075C]. added after new annotation (PR #142)
- H2O + 2-Phenylacetamide ⇌ ammonium + phenylacetic acid in the cytoplasm. 2-phenylacetamide amidohydrolase (EC 3.5.1.4), encoded by COBRAProtein968 [AMD2]. added after new annotation (PR #142)
- H+ + phenylacetic acid → 4-hydroxyphenyl acetate in the cytoplasm. R06790, no gene assigned. metabolites observed in metabolomics data (PR #156)
- H2O + (Indol-3-yl)acetamide ⇌ ammonium + indole-3-acetate in the cytoplasm. Indole-3-acetamide amidohydrolase (EC 3.5.1.4), encoded by COBRAProtein968 [AMD2]. added after new annotation (PR #142)
- indole-3-acetate [cytoplasm] ⇌ indole-3-acetate [mitochondrion]. indole-3-acetate transport, no gene assigned.
- H2O + Monocarboxylic acid amide ⇌ ammonium + Carboxylate in the cytoplasm. Monocarboxylic acid amide amidohydrolase (EC 3.5.1.4), encoded by COBRAProtein968 [AMD2]. added after new annotation (PR #142)
- ammonium + Acrylic acid ⇌ H2O + Acrylamide in the cytoplasm. Probable amidase (EC 3.5.1.4), encoded by COBRAProtein968 [AMD2]. added after new annotation (PR #142)
- H2O + Benzamide ⇌ ammonium + Benzoate in the cytoplasm. Acylamide aminohydrolase (EC 3.5.1.4), encoded by COBRAProtein968 [AMD2]. added after new annotation (PR #142)
- UDP-N-acetyl-alpha-D-glucosamine + 1-phosphatidyl-1D-myo-inositol ⇌ H+ + UDP + G00143 in the endoplasmic reticulum. Phosphatidylinositol N-acetylglucosaminyltransferase subunit GPI19 (GPI-GlcNAc transferase complex subunit GPI19) (GPI-GnT subunit GPI19) (EC 2.4.1.198), encoded by COBRAProtein1053 [GPI19] and COBRAProtein1054 [GPI1] and COBRAProtein1055 [GPI15] and COBRAProtein1056 [GPI2] and COBRAProtein1058 [SPT14] and COBRAProtein1057 [ERI1]. added after new annotation (PR #142)
- GDP-alpha-D-mannose + G00003 ⇌ H+ + GDP + G00004 in the endoplasmic reticulum. Alpha-1,3/1,6-mannosyltransferase ALG2 (EC 2.4.1.132) (EC 2.4.1.257) (Asparagine-linked glycosylation protein 2) (GDP-Man:Man(1)GlcNAc(2)-PP-Dol alpha-1,3-mannosyltransferase) (GDP-Man:Man(1)GlcNAc(2)-PP-dolichol mannosyltransferase) (GDP-Man:Man(2)GlcNAc(2)-PP-Dol alpha-1,6-mannosyltransferase), encoded by COBRAProtein1070 [ALG2]. added after new annotation (PR #142)
- GDP-alpha-D-mannose + G00004 ⇌ H+ + GDP + G00005 in the endoplasmic reticulum. GDP-D-mannose:D-Man-alpha-(1->3)-D-Man-beta-(1->4)-D-GlcNAc-beta-(1->4)-D-GlcNAc-diphosphodolichol alpha-6-mannosyltransferase (EC 2.4.1.132, 2.4.1.257), encoded by COBRAProtein1070 [ALG2]. added after new annotation (PR #142)
- 2 GDP-alpha-D-mannose + G00005 ⇌ 2 H+ + 2 GDP + G10526 in the endoplasmic reticulum. GDP-mannose:glycolipid 1,2-alpha-D-mannosyltransferase (EC 2.4.1.131), encoded by COBRAProtein1104 [ALG11]. added after new annotation (PR #142)
- 2 GDP-alpha-D-mannose + G10526 ⇌ 2 H+ + 2 GDP + G00006 in the endoplasmic reticulum. GDP-mannose:glycolipid 1,2-alpha-D-mannosyltransferase (EC 2.4.1.131), encoded by COBRAProtein1104 [ALG11]. added after new annotation (PR #142)
- H2O + 2-O-(6-phospho-alpha-D-mannosyl)-D-glycerate → D-mannose 6-phosphate + D-Glycerate in the vacuole. 2-O-(6-phospho-alpha-D-mannosyl)-D-glycerate 6-phosphomannohydrolase (EC 3.2.1.24), encoded by COBRAProtein1071 [AMS1]. added after new annotation (PR #142)
- H2O + alpha-D-mannoside → alpha-D-mannopyranose + non glycosylated sugar acceptor in the vacuole. Alpha-mannosidase (EC 3.2.1.24) (Alpha-D-mannoside mannohydrolase), encoded by COBRAProtein1071 [AMS1]. added after new annotation (PR #142)
- O-acetyl-L-serine + hydrogen sulfide ⇌ acetate + L-cysteine in the mitochondrion. O3-acetyl-L-serine:hydrogen-sulfide 2-amino-2-carboxyethyltransferase; O3-acetyl-L-serine acetate-lyase (adding hydrogen sulfide) (EC 2.5.1.47), encoded by COBRAProtein1074 [MCY1]. added after new annotation (PR #142)
- (sulfur carrier)-H + L-cysteine ⇌ L-alanine + (sulfur carrier)-SH in the mitochondrion. L-cysteine:sulfur-acceptor sulfurtransferase (EC 2.8.1.7), encoded by COBRAProtein996 [NFS1]. added after new annotation (PR #142)
- L-alanine [mitochondrion] → L-alanine [cytoplasm]. L-alanine transport, no gene assigned.
- NADH + 2 oxygen + 2 nitric oxide → H+ + NAD + 2 nitrate in the cytoplasm. nitric oxide, NADPH2:oxygen oxidoreductase (EC 1.14.12.17), encoded by COBRAProtein1079 [YHB1]. added after new annotation (PR #142)
- NADPH + 2 oxygen + 2 nitric oxide → H+ + NADP(+) + 2 nitrate in the cytoplasm. Flavohemoprotein (EC 1.14.12.17) (Flavohemoglobin) (Hemoglobin-like protein) (Nitric oxide dioxygenase) (NO oxygenase) (NOD), encoded by COBRAProtein1079 [YHB1]. added after new annotation (PR #142)
- ATP + H+ + (R)-Lipoate → diphosphate + Lipoyl-AMP in the cytoplasm. Putative lipoate-protein ligase A (EC 6.3.1.20) (Altered inheritance rate of mitochondria protein 22), encoded by COBRAProtein1080 [AIM22]. added after new annotation (PR #142)
- ATP + (R)-Lipoate + Apoprotein → AMP + diphosphate + Protein N6-(lipoyl)lysine in the cytoplasm. [lipoyl-carrier protein]-L-lysine:lipoate ligase (AMP-forming) (EC 6.3.1.20), encoded by COBRAProtein1080 [AIM22]. added after new annotation (PR #142)
- H2O + ribonucleoside 5'-triphosphate → diphosphate + H+ + ribonucleoside 5'-phosphate in the cytoplasm. nucleoside-triphosphate diphosphohydrolase (EC 3.6.1.9), encoded by COBRAProtein931 [HAM1]. added after new annotation (PR #142)
- H2O + 2'-deoxyribonucleoside 5'-triphosphate ⇌ diphosphate + H+ + 2'-deoxyribonucleoside 5'-phosphate in the cytoplasm. Inosine triphosphate pyrophosphatase (ITPase) (Inosine triphosphatase) (EC 3.6.1.9) (Hydroxylaminopurine sensitivity protein 1) (Non-canonical purine NTP pyrophosphatase) (Non-standard purine NTP pyrophosphatase) (Nucleoside-triphosphate diphosphatase) (Nucleoside-triphosphate pyrophosphatase) (NTPase), encoded by COBRAProtein931 [HAM1]. added after new annotation (PR #142)
- 2 H+ + 2 superoxide ⇌ hydrogen peroxide + oxygen in the cytoplasm. superoxide:superoxide oxidoreductase (EC 1.15.1.1), encoded by COBRAProtein1084 [SOD1]. added after new annotation (PR #142)
- Acyl-CoA + 1-acyl-sn-glycerol 3-phosphate ⇌ CoA + 1,2-diacyl-sn-glycerol 3-phosphate in the endoplasmic reticulum. acyl-CoA:sn-glycerol-3-phosphate 1-O-acyltransferase (EC 2.3.1.51), encoded by COBRAProtein1096 [ICT1] or COBRAProtein1097 [LOA1]. added after new annotation (PR #142)
- ammonium + ATP + Peptide diphthine → AMP + diphosphate + H+ + Peptide diphthamide in the cytoplasm. diphthine:ammonia ligase (AMP-forming) (EC 6.3.1.14), encoded by COBRAProtein1098 [DPH6]. added after new annotation (PR #142)
- H+ + H2O + 8-oxo-dGTP ⇌ diphosphate + 8-oxo-dGMP in the peroxisome. 8-oxo-dGTP diphosphohydrolase (EC 3.6.1.55), encoded by COBRAProtein1099 [PCD1]. added after new annotation (PR #142)
- ATP + beta-D-Glucose → ADP + H+ + beta-D-Glucose 6-phosphate in the cytoplasm. ATP:beta-D-glucose 6-phosphotransferase (EC 2.7.1.1), encoded by COBRAProtein935 [YLR446W]. added after new annotation (PR #142)
- ATP + beta-D-Fructose → ADP + H+ + beta-D-Fructose 6-phosphate in the cytoplasm. ATP:D-fructose 6-phosphotransferase (EC 2.7.1.1), encoded by COBRAProtein935 [YLR446W]. added after new annotation (PR #142)
- D-glyceraldehyde + H2O + NAD ⇌ 2 H+ + NADH + D-Glycerate in the cytoplasm. D-Glyceraldehyde:NAD+ oxidoreductase (EC 1.2.1.3), encoded by COBRAProtein937 [HFD1]. added after new annotation (PR #142)
- H2O + indol-3-ylacetaldehyde + NAD → 2 H+ + indole-3-acetate + NADH in the cytoplasm. Indole-3-acetaldehyde:NAD+ oxidoreductase (EC 1.2.1.3), encoded by COBRAProtein937 [HFD1]. added after new annotation (PR #142)
- H2O + NAD + 2-Propynal ⇌ 2 H+ + NADH + Propynoate in the cytoplasm. 2-Propyn-1-al:NAD+ oxidoreductase (EC 1.2.1.3), encoded by COBRAProtein937 [HFD1]. added after new annotation (PR #142)
- 2 H2O + NAD + D-Glucuronolactone ⇌ 3 H+ + NADH + D-Glucarate in the cytoplasm. D-Glucuronolactone:NAD+ oxidoreductase (EC 1.2.1.3), encoded by COBRAProtein937 [HFD1]. added after new annotation (PR #142)
- H2O + NAD + 4-Trimethylammoniobutanal ⇌ H+ + NADH + 4-Trimethylammoniobutanoate in the cytoplasm. 4-Trimethylammoniobutanal:NAD+ 1-oxidoreductase; 4-Trimethylammoniobutanal:NAD+ oxidoreductase (EC 1.2.1.3), encoded by COBRAProtein937 [HFD1]. added after new annotation (PR #142)
- H2O + NAD + (S)-Methylmalonate semialdehyde ⇌ 2 H+ + NADH + Methylmalonate in the cytoplasm. (S)-Methylmalonate semialdehyde:NAD+ oxidoreductase (EC 1.2.1.3), encoded by COBRAProtein937 [HFD1]. added after new annotation (PR #142)
- H2O + NAD + Imidazole-4-acetaldehyde ⇌ H+ + NADH + Imidazole-4-acetate in the cytoplasm. Imidazole acetaldehyde:NAD+ oxidoreductase (EC 1.2.1.3), encoded by COBRAProtein937 [HFD1]. added after new annotation (PR #142)
- H2O + NAD + 3alpha,7alpha-Dihydroxy-5beta-cholestan-26-al ⇌ 2 H+ + NADH + 3alpha,7alpha-Dihydroxy-5beta-cholestanate in the cytoplasm. 3alpha,7alpha-Dihydroxy-5beta-cholestan-26-al:NAD+ oxidoreductase (EC 1.2.1.3), encoded by COBRAProtein937 [HFD1]. added after new annotation (PR #142)
- H2O + NAD + 5-Hydroxyindoleacetaldehyde ⇌ H+ + NADH + 5-Hydroxyindoleacetate in the cytoplasm. 5-Hydroxyindoleacetaldehyde:NAD+ oxidoreductase (EC 1.2.1.3), encoded by COBRAProtein937 [HFD1]. added after new annotation (PR #142)
- H2O + NAD + N4-Acetylaminobutanal ⇌ 2 H+ + NADH + 4-Acetamidobutanoate in the cytoplasm. N4-Acetylaminobutanal:NAD+ oxidoreductase (EC 1.2.1.3), encoded by COBRAProtein937 [HFD1]. added after new annotation (PR #142)
- H2O + trans-3-Chloroallyl aldehyde ⇌ 2 H+ + trans-3-Chloroacrylic acid in the cytoplasm. Fatty aldehyde dehydrogenase HFD1 (EC 1.2.1.3), encoded by COBRAProtein937 [HFD1]. added after new annotation (PR #142)
- H2O + cis-3-Chloroallyl aldehyde ⇌ 2 H+ + cis-3-Chloroacrylic acid in the cytoplasm. Fatty aldehyde dehydrogenase HFD1 (EC 1.2.1.3), encoded by COBRAProtein937 [HFD1]. added after new annotation (PR #142)
- H2O + NAD + Chloroacetaldehyde ⇌ H+ + NADH + Chloroacetic acid in the cytoplasm. Chloroacetaldehyde:NAD+ oxidoreductase (EC 1.2.1.3), encoded by COBRAProtein937 [HFD1]. added after new annotation (PR #142)
- H2O + NAD + Perillyl aldehyde ⇌ H+ + NADH + Perillic acid in the cytoplasm. Aldehyde:NAD+ oxidoreductase (EC 1.2.1.3), encoded by COBRAProtein937 [HFD1]. added after new annotation (PR #142)
- H2O + NAD + 2-trans,6-trans-Farnesal ⇌ H+ + NADH + Farnesoic acid in the cytoplasm. farnesal:NAD+ oxidoreductase (EC 1.2.1.3), encoded by COBRAProtein937 [HFD1]. added after new annotation (PR #142)
- H2O [endoplasmic reticulum membrane] + ATP [endoplasmic reticulum membrane] + phospholipid [endoplasmic reticulum membrane] → H+ [endoplasmic reticulum membrane] + phosphate [endoplasmic reticulum membrane] + phospholipid [Golgi membrane] + ADP [endoplasmic reticulum membrane]. Probable phospholipid-transporting ATPase DNF3 (EC 3.6.3.1) (Aminophospholipid translocase) (APT) (Phospholipid translocase) (PLT), encoded by COBRAProtein1102 [DNF3]. added after new annotation (PR #142)
- H2O + 1-oleoyl-sn-glycerol → glycerol + H+ + oleate in the cytoplasm. Putative esterase YMR210W (EC 3.1.1.-), encoded by COBRAProtein1103 [MGL2]. added after new annotation (PR #142)
- S-sulfanyl-[L-cysteine desulfurase] + [disordered-form [Fe-S] cluster scaffold protein] → S-sulfanyl-[cysteine desulfurase]-[disordered-form scaffold protein] complex in the mitochondrion. Iron sulfur cluster assembly protein 2, mitochondrial (Iron sulfur cluster scaffold protein 2), encoded by COBRAProtein1114 [ISU2] or COBRAProtein1115 [ISU1]. added after new annotation (PR #142)
- hydrogen cyanide + thiosulfate ⇌ H+ + sulphite + thiocyanate in the mitochondrion. thiosulfate:cyanide sulfurtranserase (EC 2.8.1.1, 2.8.1.-), encoded by COBRAProtein1116 [TUM1] or COBRAProtein1117 [RDL1] or COBRAProtein1118 [RDL2]. added after new annotation (PR #142)
- chitin + H2O ⇌ N-Acetyl-D-glucosamine in the cytoplasm. [1,4-(N-Acetyl-beta-D-glucosaminyl)]n glycanohydrolase (EC 3.2.1.14), encoded by COBRAProtein1124 [CTS2] or COBRAProtein1125 [CTS1]. added after new annotation (PR #142)
- H2O + polyphosphate ⇌ H+ + 2 phosphate in the cytoplasm. Polyphosphate phosphohydrolase (EC 3.6.1.10, 3.6.1.-, 3.6.1.11), encoded by COBRAProtein1128 [PPX1] or COBRAProtein1127 [PPN1]. added after new annotation (PR #142)
- ATP [mitochondrion] + H2O [mitochondrion] + porphyrin [mitochondrion] ⇌ ADP [mitochondrion] + H+ [mitochondrion] + phosphate [mitochondrion] + porphyrin [cytoplasm]. Iron-sulfur clusters transporter ATM1, mitochondrial, encoded by COBRAProtein1131 [ATM1]. added after new annotation (PR #142)
- UDP-N-acetyl-alpha-D-glucosamine [endoplasmic reticulum] ⇌ UDP-N-acetyl-alpha-D-glucosamine [Golgi]. UDP-N-acetylglucosamine transporter YEA4, encoded by COBRAProtein1132 [YEA4]. added after new annotation (PR #142)
- glycerol 2-phosphate(2-) [extracellular] ⇌ glycerol 2-phosphate(2-) [cytoplasm]. glycerol 2-phosphate(2-) transport, no gene assigned. added after the Biolog update (PR #149); bigg:EX_glyc2p_e;glycerol 2-phosphate(2-)_P Source
- H2O + glycerol 2-phosphate(2-) → glycerol + phosphate in the cytoplasm. Glycerol-2-phosphate phosphohydrolase (EC 3.1.3.19), no gene assigned. added after the Biolog update (PR #149); rhea:13105;glycerol 2-phosphate(2-)_P Source
- H+ [extracellular] + O-phospho-L-threonine [extracellular] ⇌ H+ [cytoplasm] + O-phospho-L-threonine [cytoplasm]. L-Threonine phosphate transport in via proton symport, no gene assigned. added after the Biolog update (PR #149); seed:rxn11407;O-phospho-L-threonine_P Source
- H2O + O-phospho-L-threonine → L-threonine + phosphate in the cytoplasm. acid phosphatase / phosphotransferase (EC 3.1.3.-), no gene assigned. added after the Biolog update (PR #149); rhea:30579;O-phospho-L-threonine_P Source
- H+ [extracellular] + guanosine 2'-monophosphate [extracellular] ⇌ H+ [cytoplasm] + guanosine 2'-monophosphate [cytoplasm]. Guanosine transport via proton symport, no gene assigned. added after the Biolog update (PR #149); guanosine 2'-monophosphate_P Source
- H2O + guanosine 2'-monophosphate → guanosine + phosphate in the cytoplasm. alkaline phosphatase (EC 3.1.3.-), no gene assigned. added after the Biolog update (PR #149); metacyc:RXN-14512;guanosine 2'-monophosphate_P Source
- H+ [extracellular] + 3'-GMP [extracellular] ⇌ H+ [cytoplasm] + 3'-GMP [cytoplasm]. Guanosine transport via proton symport(for 3'-GMP), no gene assigned. added after the Biolog update (PR #149); 3'-GMP_P Source
- H2O + 3'-GMP → guanosine + phosphate in the cytoplasm. Guanosine 3'-phosphate phosphohydrolase (EC 3.1.3.6), no gene assigned. added after the Biolog update (PR #149); rhea:27862;3'-GMP_P Source
- H+ [extracellular] + 2-phosphoglycolate [extracellular] ⇌ H+ [cytoplasm] + 2-phosphoglycolate [cytoplasm]. 2-Phosphoglycolate transport in/out via proton symport, no gene assigned. added after the Biolog update (PR #149); seed:rxn05473;2-phosphoglycolate_P Source
- H2O + 2-phosphoglycolate → phosphate + glycolate in the cytoplasm. 2-phosphoglycolate phosphohydrolase (EC 3.1.3.18), no gene assigned. added after the Biolog update (PR #149); rhea:14369;2-phosphoglycolate_P Source
- cysteamine S-phosphate [extracellular] ⇌ cysteamine S-phosphate [cytoplasm]. cysteamine S-phosphate transport via proton symport, no gene assigned. added after the Biolog update (PR #149); cysteamine S-phosphate_P Source